One subsystem of AGORA2 Escherichia coli KTE161, a genome-scale metabolic model of Escherichia coli KTE161, version 2.01: 44 reactions and 63 genes.

reaction | equation | compartment | EC | gene rule | PMID
1-Pyrroline-4-hydroxy-2-carboxylate aminohydrolase (decyclizing) | 1-Pyrroline-4-hydroxy-2-carboxylate + H2O + H+ <-> 2,5-Dioxopentanoate + Ammonium | cytosol | 3.5.4.22 | A31G_RS10930 | -
5-deoxyadenosine nuclosidase | 5-Deoxyadenosine + H2O -> 5-deoxyribose + Adenine | cytosol | - | - | -
Trans-aconitate methyltransferase | trans-Aconitate + S-Adenosyl-L-methionine -> E-3-carboxy-2-pentenedioate 6-methyl ester + S-Adenosyl-L-homocysteine | cytosol | 2.1.1.144 | WP_001286598.1 or A31G_RS05375 | -
S-Adenosyl-L-methionine:[myelin-basic-protein]-arginine N-omega methyltransferase | S-Adenosyl-L-methionine + [Myeline basic protein] L-arginine <-> S-Adenosyl-L-homocysteine + H+ + [Myeline basic protein] N(omega)-methyl-L-arginine | cytosol | - | WP_000096011.1 | -
acetylornithine transaminase | N(2)-acetyl-L-ornithine + 2-Oxoglutarate <-> 2-acetamido-5-oxopentanoate + L-glutamate | cytosol | 2.6.1.11 | 1182733.3.1547_7.peg | -
glutamate 5-kinase | ATP + L-glutamate -> ADP + L-Glutamate 5-phosphate | cytosol | 2.7.2.11 | 1182733.3.2441.peg | -
Glutamate-5-semialdehyde dehydrogenase, reversible | L-Glutamate 5-phosphate + H+ + NADPH <-> L-Glutamate 5-semialdehyde + NADP+ + phosphate | cytosol | 1.2.1.41 | A31G_RS11720 | -
ornithine transacetylase | N(2)-acetyl-L-ornithine + L-glutamate <-> N-acetyl-L-glutamate(2-) + Ornithine | cytosol | 2.3.1.35 | 1182733.3.1546.peg | -
acetylglutamate kinase | N-acetyl-L-glutamate(2-) + ATP -> N-acetyl-L-gamma-glutamyl phosphate(3-) + ADP | cytosol | 2.7.2.8 | (A31G_RS15725 or WP_001295507.1) or (WP_001295507.1 or A31G_RS15725) | -
L-Arginine:glycine amidinotransferase | 4-Aminobutanoate + L-arginine <-> 4-Guanidinobutanoate + Ornithine | cytosol | - | A31G_RS08920 or A31G_RS15785 or A31G_RS13260 or A31G_RS00650 | -
4-Guanidinobutanoate amidinohydrolase | 4-Guanidinobutanoate + H2O <-> 4-Aminobutanoate + Urea | cytosol | - | A31G_RS11265 or WP_001301240.1 | -
Adenosylmethionine Decarboxylase | S-Adenosyl-L-methionine + H+ -> S-Adenosylmethioninamine + CO2 | cytosol | 4.1.1.50 | A31G_RS12755 | -
allophanate hydrolase | Allophanate + H2O + 3 H+ -> 2 CO2 + 2 Ammonium | cytosol | 3.5.1.54 | WP_000912724.1 or (A31G_RS09460 and A31G_RS09465) | -
amidase | 4-Guanidinobutanamide + H2O -> 4-Guanidinobutanoate + Ammonium | cytosol | 3.5.1.4 | A31G_RS11840 | -
amidase | H2O + 2-Phenylacetamide -> Ammonium + phenylacetate | cytosol | 3.5.1.4 | A31G_RS11840 | -
amidase | Acetamide + H2O -> Acetate + Ammonium | cytosol | 3.5.1.4 | A31G_RS11840 | -
amidase | Acrylamide + H2O -> acrylate + Ammonium | cytosol | 3.5.1.4 | A31G_RS11840 | -
arginine decarboxylase | L-arginine + H+ -> agmatinium(2+) + CO2 | cytosol | 4.1.1.19 | A31G_RS14930 or A31G_RS21190 or (WP_001295380.1 or WP_000978651.1) | -
agmatinase | agmatinium(2+) + H2O -> Putrescine + Urea | cytosol | 3.5.3.11 | WP_001825398.1 or A31G_RS21200 | -
Spermidine:putrescine 4-aminobutyltransferase | Putrescine + Spermidine <-> trimethylenediaminium + Homospermidine | cytosol | - | A31G_RS15820 or WP_001825737.1 | -
Putrescine:putrescine 4-aminobutyltransferase (ammonia-forming) | 2 Putrescine <-> Homospermidine + Ammonium | cytosol | - | WP_001825737.1 or A31G_RS15820 | -
Putrescine Transaminase | 2-Oxoglutarate + Putrescine -> 4-Aminobutanal + L-glutamate | cytosol | 2.6.1.29 | A31G_RS20695 or WP_001301395.1 | -
Arginine racemase | L-arginine <-> D-arginine | cytosol | - | A31G_RS16265 or A31G_RS01130 | -
Arginine succinyltransferase | L-arginine + Succinyl-CoA -> CoA + H+ + N2-Succinyl-L-arginine | cytosol | 2.3.1.109 | WP_000989419.1 or A31G_RS04235 | -
Succinylarginine dihydrolase | 2 H2O + 2 H+ + N2-Succinyl-L-arginine -> CO2 + 2 Ammonium + N2-Succinyl-L-ornithine | cytosol | 2.6.1.69 | A31G_RS04245 or WP_000994973.1 | -
Succinylornithine transaminase | 2-Oxoglutarate + N2-Succinyl-L-ornithine -> L-glutamate + N2-Succinyl-L-glutamate 5-semialdehyde | cytosol | 2.6.1.81 | A31G_RS04230 | -
Succinylglutamic semialdehyde dehydrogenase | H2O + NAD+ + N2-Succinyl-L-glutamate 5-semialdehyde -> 2 H+ + NADH + N2-Succinyl-L-glutamate | cytosol | 1.2.1.71 | A31G_RS04240 | -
Succinylglutamate desuccinylase | H2O + N2-Succinyl-L-glutamate -> L-glutamate + Succinate | cytosol | 3.5.1.96 | (WP_000368506.1 or A31G_RS04250) or (WP_000368506.1 or A31G_RS04250) | -
Carbamate kinase | ATP + CO2 + Ammonium -> ADP + Carbamoyl phosphate + 2 H+ | cytosol | - | WP_000855388.1 or A31G_RS11335 or A31G_RS10415 | -
N-acetylornithine carbamoyltransferase | N(2)-acetyl-L-ornithine + Carbamoyl phosphate -> N-Acetyl-L-citrulline + phosphate | cytosol | 2.1.3.9 | A31G_RS00645 or WP_000087280.1 or A31G_RS21215 or WP_000098614.1 | -
Creatinine iminohydrolase | creatinine + H2O + H+ <-> N-Methylhydantoin + Ammonium | cytosol | - | A31G_RS06415 or WP_001176295.1 | -
L-Erythro-4-Hydroxyglutamate:2-Oxoglutarate Aminotransferase | 2-Oxoglutarate + erythro-4-hydroxy-L-glutamate(1-) -> 4-hydroxy-2-oxoglutarate(2-) + L-glutamate | cytosol | 2.6.1.1 | WP_000462687.1 or A31G_RS08250 | -
2-dehydro-3-deoxy-phosphogluconate aldolase | 4-hydroxy-2-oxoglutarate(2-) <-> glyoxylate + Pyruvate | cytosol | 4.1.2.14 | (A31G_RS03715 and A31G_RS03715) or A31G_RS03715 | -
gamma-glutamyl-gamma aminobutyric acid dehydrogenase | gamma-glutamyl-gamma-butyraldehyde + H2O + NADP+ <-> gamma-glutamyl-gamma aminobutyric acid + 2 H+ + NADPH | cytosol | 1.2.1.- | A31G_RS06300 or (WP_000799956.1 or A31G_RS18535) | -
Gamma-glutamyl-gamma aminobutyric acid dehydrogenase, NAD | gamma-glutamyl-gamma-butyraldehyde + H2O + NAD+ <-> gamma-glutamyl-gamma aminobutyric acid + 2 H+ + NADH | cytosol | 1.2.1.- | A31G_RS06300 or (A31G_RS18535 or WP_000799956.1) | -
methylthioadenosine nucleosidase | 5-Methylthioadenosine + H2O -> 5-Methylthio-D-ribose + Adenine | cytosol | 3.2.2.16 | A31G_RS12560 and A31G_RS12560 | -
L-ProlineNADP+ 5-oxidoreductase | NADP+ + L-proline <-> 1-Pyrroline-5-carboxylate + 2 H+ + NADPH | cytosol | 1.5.1.2 | A31G_RS11060 or WP_001295331.1 | -
L-ProlineNAD+ 5-Oxidoreductase | NAD+ + L-proline -> 1-Pyrroline-5-carboxylate + 2 H+ + NADH | cytosol | 1.5.1.2, 1.5.99.8 | A31G_RS11060 or WP_001295331.1 | -
Proline Dehydrogenase | FAD + L-proline -> 1-Pyrroline-5-carboxylate + FADH2 + H+ | cytosol | 1.5.-.-, 1.5.99.8 | A31G_RS07815 | -
Proline dehydrogenase (trans-4-Hydroxy-L-proline) | trans-4-hydroxy-L-proline + FAD <-> L-1-Pyrroline-3-hydroxy-5-carboxylate + FADH2 + H+ | cytosol | 1.5.99.8 | A31G_RS07815 | -
Glutathionylspermidine amidase | Glutathionylspermidine + H2O -> Reduced glutathione + Spermidine | cytosol | 3.5.1.78 | A31G_RS20305 | -
Glutathionylspermidine synthetase | ATP + Reduced glutathione + Spermidine -> ADP + Glutathionylspermidine + H+ + phosphate | cytosol | 6.3.1.8 | A31G_RS20305 | -
Spermidine acetyltransferase | Acetyl-CoA + Spermidine -> N(1)-acetylspermidinium(2+) + CoA + H+ | cytosol | 2.3.1.57 | A31G_RS05050 or WP_001138581.1 | -
Spermidine acetyltransferase (N8) | Acetyl-CoA + Spermidine -> CoA + H+ + N(8)-acetylspermidinium(2+) | cytosol | 2.3.1.57, 2.6.1.29 | WP_001138581.1 or A31G_RS05050 | -

Genes: A31G_RS10930, A31G_RS11265, WP_001301240.1, A31G_RS15725, WP_001295507.1, A31G_RS00645, WP_000087280.1, A31G_RS21215, WP_000098614.1, WP_001286598.1, A31G_RS05375, 1182733.3.1547_7.peg, A31G_RS12755, WP_001825398.1, A31G_RS21200, WP_000912724.1, A31G_RS09460, A31G_RS09465, A31G_RS11840, A31G_RS08920, A31G_RS15785, A31G_RS13260, A31G_RS00650, A31G_RS14930, A31G_RS21190, WP_001295380.1, WP_000978651.1, A31G_RS16265, A31G_RS01130, WP_000989419.1, A31G_RS04235, WP_000855388.1, A31G_RS11335, A31G_RS10415, A31G_RS06415, WP_001176295.1, A31G_RS03715, WP_000462687.1, A31G_RS08250, A31G_RS11720, A31G_RS06300, WP_000799956.1, A31G_RS18535, 1182733.3.2441.peg, A31G_RS20305, WP_000096011.1, A31G_RS12560, 1182733.3.1546.peg, A31G_RS11060, WP_001295331.1, A31G_RS07815, A31G_RS15820, WP_001825737.1, A31G_RS20695, WP_001301395.1, A31G_RS04245, WP_000994973.1, WP_000368506.1, A31G_RS04250, A31G_RS04240, A31G_RS04230, A31G_RS05050, WP_001138581.1

Subsystem: Arginine and proline metabolism